Ribonucleotide Reduction in an organism or community that the file does not name
Subsystem of 2015_09_22 (marichards/methanococcus), a genome-scale metabolic model of an organism or community that the file does not name. It holds 4 reactions and 1 gene.

- trdrd + ATP → trdox + H2O + dATP in the cytosol. Ribonucleotide reductase: ATP (EC 1.17.4.2), encoded by mmp0227.
- trdrd + UTP → trdox + H2O + dUTP in the cytosol. Ribonucleotide reductase: UTP (EC 1.17.4.2), encoded by mmp0227.
- trdrd + GTP → trdox + H2O + dGTP in the cytosol. Ribonucleotide reductase: GTP (EC 1.17.4.2), encoded by mmp0227.
- trdrd + CTP → trdox + H2O + dCTP in the cytosol. Ribonucleotide reductase: CTP (EC 1.17.4.2), encoded by mmp0227.